Generated by homology with MetaCyc database (JunGeng/Microbiota-D3): glycolysis II (from fructose 6-phosphate)
Organism: Streptococcus sp. C150
8 reactions and 9 genes.

1. 2,3-bisphosphoglycerate-dependent phosphoglycerate mutase, EC 5.4.2.11
   2-phospho-D-glycerate <-> 3-phospho-D-glycerate  (system)
   Genes: WP_004184061.1

2. phosphoglycerate kinase;3-phosphoglycerate kinase, EC 2.7.2.3
   ATP + 3-phospho-D-glycerate <-> ADP + 3-phospho-D-glyceroyl-phosphate  (system)
   Genes: WP_008535632.1

3. glyceraldehyde-3-phosphate dehydrogenase;NAD-dependent glyceraldehyde-3-phosphate dehydrogenase;NAD+-dependent glyceraldehyde-3-phosphate dehydrogenase;glyceraldehyde 3-phosphate dehydrogenase, EC 1.2.1.12
   D-glyceraldehyde 3-phosphate + NAD+ + phosphate <-> 3-phospho-D-glyceroyl-phosphate + NADH + H+  (system)
   Genes: WP_008535634.1 or WP_008536101.1

4. 6-phosphofructokinase;6-phosphofructose kinase, EC 2.7.1.11
   ATP + beta-D-fructofuranose 6-phosphate -> ADP + beta-D-fructose 1,6-bisphosphate + H+  (system)
   Genes: WP_008534441.1

5. fructose-bisphosphate aldolase;fructose-1,6-bisphosphate aldolase;D-fructose-1,6-bisphosphate D-glyceraldehyde-3-phosphate-lyase (glycerone-phosphate-forming);fructose bisphosphate aldolase;D-fructose 1,6-bisphosphate aldolase, EC 4.1.2.13
   beta-D-fructose 1,6-bisphosphate <-> glycerone phosphate + D-glyceraldehyde 3-phosphate  (system)
   Genes: WP_002887525.1

6. triose phosphate isomerase;D-glyceraldehyde-3-phosphate aldose-ketose-isomerase;triosephosphate isomerase;triose-phosphate isomerase, EC 5.3.1.1
   D-glyceraldehyde 3-phosphate <-> glycerone phosphate  (system)
   Genes: WP_002887577.1

7. enolase;phosphoglycerate enolase;phosphopyruvate hydratase, EC 4.2.1.11
   2-phospho-D-glycerate <-> phosphoenolpyruvate + H2O  (system)
   Genes: WP_002889001.1

8. pyruvate kinase, EC 2.7.1.40
   ADP + phosphoenolpyruvate + H+ -> ATP + pyruvate  (system)
   Genes: WP_037608823.1

Genes: WP_004184061.1, WP_008535634.1, WP_008536101.1, WP_002887525.1, WP_008534441.1, WP_002889001.1, WP_002887577.1, WP_008535632.1, WP_037608823.1